Vitamin B6 metabolism in Veillonella parvula ATCC 17745
Subsystem of AGORA2 Veillonella parvula ATCC 17745, a genome-scale metabolic model of Veillonella parvula ATCC 17745, version 2.01. It holds 8 reactions and 11 genes.

reaction | equation | compartment | EC | gene rule | PMID
4HTHRS: 4-Hydroxy-L-threonine synthase | H2O + O-Phospho-4-hydroxy-L-threonine → 4-Hydroxy-L-threonine + phosphate | cytosol | 4.2.3.1 | HMPREF1035_RS09520 or WP_004696561.1 | -
E4PD: Erythrose 4-phosphate dehydrogenase | D-Erythrose 4-phosphate + H2O + NAD+ ⇌ 4-Phospho-D-erythronate + 2 H+ + NADH | cytosol | 1.2.1.72 | 686660.3.1616.peg | -
PERD: Erythronate 4-phosphate (4per) dehydrogenase | 4-Phospho-D-erythronate + NAD+ ⇌ H+ + NADH + 2-Oxo-3-hydroxy-4-phosphobutanoate | cytosol | 1.1.1.290 | 686660.3.1811_4.peg or 686660.3.542_4.peg | -
PLPS: Pyridoxine biosynthesis glutamine amidotransferase | Glyceraldehyde 3-phosphate + L-glutamine + D-ribulose 5-phosphate(2-) → L-glutamate + 3 H2O + H+ + phosphate + Pyridoxal 5-phosphate | cytosol | 2.4.2.- | - | -
PYDAMK: Pyridoxamine Kinase | ATP + Pyridoxamine → ADP + H+ + Pyridoxamine 5-phosphate | cytosol | 2.7.1.35 | (HMPREF1035_RS06600 or WP_004695372.1) or (WP_004695774.1 or HMPREF1035_RS07555) | -
PYDXDH: Pyridoxal Dehydrogenase | H2O + O2 + Pyridoxal → 4-pyridoxate + Hydrogen peroxide | cytosol | 1.2.3.8 | WP_004693890.1 | -
PYDXK: Pyridoxal Kinase | ATP + Pyridoxal → ADP + H+ + Pyridoxal 5-phosphate | cytosol | 2.7.1.35 | 686660.3.1236_11.peg | -
PYDXNK: Pyridoxine Kinase | ATP + Pyridoxine → ADP + H+ + Pyridoxine 5-phosphate | cytosol | 2.7.1.35 | (HMPREF1035_RS06600 or WP_004695372.1) or (HMPREF1035_RS07555 or WP_004695774.1) | -

Genes: HMPREF1035_RS09520, WP_004696561.1, 686660.3.1616.peg, 686660.3.1811_4.peg, 686660.3.542_4.peg, HMPREF1035_RS06600, WP_004695372.1, WP_004695774.1, HMPREF1035_RS07555, WP_004693890.1, 686660.3.1236_11.peg